Nonribosomal peptide structures - Anaeromyxobacter dehalogenans 2CP-C
KEGG pathway ade01054
Organism: Anaeromyxobacter dehalogenans 2CP-C (Prokaryotes > Bacteria > Myxococcota > Anaeromyxobacter)
Genes are placed on KEGG's reference pathway by orthology. The organism may not use every step.
Class: Metabolism > Metabolism of terpenoids and polyketides

Genes
  Adeh_0528: Aspartate racemase [K01779; EC 5.1.1.13]
